1261071.4 (emmamglass/Gardnerella_Pangenome): Exchange and demand reactions
Organism: Gardnerella vaginalis JCP8522
49 reactions.

Boundary reactions, extracellular, both ways: Manganese(IV) oxide; L-Histidine; Squalene 2,3-oxide; 3MOP; Co3+; FADH2; Mg; Ca2+; ps_BS; Na+; gly-L-asn; fe3; TPP; K+; Tetrathionate; Glycerophosphoglycerol; Dethiobiotin; H+; methymenaquinol 7; O2; Ubiquinol-8; Ubiquinone-8; L-Alanine; L-Arginine; L-Asparagine; L-Aspartate; L-Cysteine; L-Glutamine; L-Glutamate; Glycine; L-Isoleucine; L-Leucine; L-Lysine; L-Methionine; L-Phenylalanine; L-Proline; L-Serine; L-Threonine; L-Tryptophan; L-Tyrosine; L-Valine; D-Glucose; Co2+; Mn2+; Fe2+; Cl-; Histidine; N2.
Boundary reactions, cytosol, leaves the system: Biomass.